Lactobacillus paracasei subsp. paracasei Lpp17 (Tjmoutinho/Lactobacillus): Glycolysis / Gluconeogenesis
Organism: Lacticaseibacillus paracasei subsp. paracasei Lpp17
23 reactions and 35 genes.
The model file names no subsystems; reactions are grouped by the subsystem or pathway that their identifiers have in BiGG, VMH, KEGG or MetaCyc, so a group may be only a fragment of its pathway.

1. ATP:oxaloacetate carboxy-lyase (transphosphorylating;phosphoenolpyruvate-forming) (rxn00247_c), EC 4.1.1.49
   ATP + Oxaloacetate → ADP + CO2 + Phosphoenolpyruvate  (cytosol)
   Genes: 1256220_._3_._peg_._324

2. ITP:oxaloacetate carboxy-lyase (adding ITP; phosphoenolpyruvate-forming) (rxn00519_c), EC 4.1.1.32
   Oxaloacetate + ITP ⇌ CO2 + Phosphoenolpyruvate + IDP  (cytosol)
   Genes: 1256220_._3_._peg_._996

3. ATP:pyruvate 2-O-phosphotransferase (rxn00148_c), EC 2.7.1.40
   ATP + Pyruvate ⇌ ADP + Phosphoenolpyruvate + H+  (cytosol)
   Genes: 1256220_._3_._peg_._1498

4. 2-phospho-D-glycerate hydro-lyase (phosphoenolpyruvate-forming) (rxn00459_c), EC 4.2.1.11
   2-Phospho-D-glycerate ⇌ H2O + Phosphoenolpyruvate  (cytosol)
   Genes: 1256220_._3_._peg_._1105 or 1256220_._3_._peg_._279

5. Salicin 6-phosphate glucohydrolase (rxn03482_c), EC 3.2.1.86
   H2O + Salicin-6P → beta-D-Glucose 6-phosphate + Saligenin  (cytosol)
   Genes: (1256220_._3_._peg_._2326 or 1256220_._3_._peg_._2716 or 1256220_._3_._peg_._2727 or 1256220_._3_._peg_._2880 or 1256220_._3_._peg_._954) or (1256220_._3_._peg_._2326 or 1256220_._3_._peg_._2716 or 1256220_._3_._peg_._2727 or 1256220_._3_._peg_._2880 or 1256220_._3_._peg_._954)

6. beta-D-Glucose 6-phosphate ketol-isomerase (rxn02380_c), EC 5.3.1.9
   beta-D-Glucose 6-phosphate ⇌ D-fructose-6-phosphate  (cytosol)
   Genes: 1256220_._3_._peg_._1776 or 1256220_._3_._peg_._658

7. ATP:beta-D-glucose 6-phosphotransferase (rxn01169_c), EC 2.7.1.1, 2.7.1.2
   ATP + beta-D-Glucose ⇌ ADP + H+ + beta-D-Glucose 6-phosphate  (cytosol)
   Genes: 1256220_._3_._peg_._1538

8. alpha-D-Glucose 6-phosphate ketol-isomerase (rxn01977_c), EC 5.1.3.15, 5.3.1.9
   D-glucose-6-phosphate ⇌ beta-D-Glucose 6-phosphate  (cytosol)
   Genes: 1256220_._3_._peg_._1776 or 1256220_._3_._peg_._658

9. D-Glyceraldehyde-3-phosphate:NAD+ oxidoreductase(phosphorylating) (rxn00781_c), EC 1.2.1.12, 1.2.1.59
   NAD + Phosphate + Glyceraldehyde3-phosphate ⇌ NADH + H+ + 1,3-Bisphospho-D-glycerate  (cytosol)
   Genes: 1256220_._3_._peg_._1102

10. ATP:3-phospho-D-glycerate 1-phosphotransferase (rxn01100_c), EC 2.7.2.3
   ATP + 3-Phosphoglycerate ⇌ ADP + 1,3-Bisphospho-D-glycerate  (cytosol)
   Genes: 1256220_._3_._peg_._1103

11. 3-phospho-D-glycerate 1,2-phosphomutase (rxn01216_c), EC 5.4.2.1, 5.4.2.4
   H+ + 1,3-Bisphospho-D-glycerate ⇌ DPG  (cytosol)
   Genes: 1256220_._3_._peg_._1084

12. GTP:oxaloacetate carboxy-lyase (adding GTP;phosphoenolpyruvate-forming) (rxn00305_c), EC 4.1.1.32
   Oxaloacetate + GTP → CO2 + GDP + Phosphoenolpyruvate  (cytosol)
   Genes: 1256220_._3_._peg_._996

13. (S)-Lactate:NAD+ oxidoreductase (rxn00499_c), EC 1.1.1.27
   NAD + L-Lactate ⇌ NADH + Pyruvate + H+  (cytosol)
   Genes: (1256220_._3_._peg_._148 or 1256220_._3_._peg_._2129 or 1256220_._3_._peg_._2474 or 1256220_._3_._peg_._428) or (1256220_._3_._peg_._148 or 1256220_._3_._peg_._2129 or 1256220_._3_._peg_._2474 or 1256220_._3_._peg_._428)

14. pyruvate:thiamin diphosphate acetaldehydetransferase (decarboxylating) (rxn00011_c), EC 1.2.4.1, 2.2.1.6, 4.1.1.1
   Pyruvate + TPP + H+ → CO2 + 2-Hydroxyethyl-ThPP  (cytosol)
   Genes: 1256220_._3_._peg_._925 or (1256220_._3_._peg_._2477 and 1256220_._3_._peg_._2478)

15. 2-(alpha-Hydroxyethyl)thiamine diphosphate:lipoamide (rxn02342_c), EC 1.2.4.1
   Lipoamide + 2-Hydroxyethyl-ThPP ⇌ TPP + S-Acetyldihydrolipoamide  (cytosol)
   Genes: 1256220_._3_._peg_._2477 and 1256220_._3_._peg_._2478

16. acetyl-CoA:enzyme N6-(dihydrolipoyl)lysine S-acetyltransferase (rxn01871_c), EC 2.3.1.12
   Acetyl-CoA + Dihydrolipoamide ⇌ CoA + S-Acetyldihydrolipoamide  (cytosol)
   Genes: 1256220_._3_._peg_._2476

17. D-glyceraldehyde-3-phosphate aldose-ketose-isomerase (rxn00747_c), EC 5.3.1.1
   Glyceraldehyde3-phosphate ⇌ Glycerone-phosphate  (cytosol)
   Genes: 1256220_._3_._peg_._1104 or 1256220_._3_._peg_._1891

18. D-Glucose-1-phosphate:D-glucose-1-phosphate 6-phosphotransferase (rxn00705_c), EC 2.7.1.41
   2 H+ + 2 Glucose-1-phosphate ⇌ D-Glucose + alpha-D-glucose-1,6-biphosphate  (cytosol)
   Genes: 1256220_._3_._peg_._1867 or 1256220_._3_._peg_._1868

19. D-glucose 1-epimerase (rxn01171_c), EC 5.1.3.3
   D-Glucose ⇌ beta-D-Glucose  (cytosol)
   Genes: 1256220_._3_._peg_._1709 or 1256220_._3_._peg_._2910

20. Arbutin 6-phosphate glucohydrolase (rxn03481_c), EC 3.2.1.86
   H2O + Arbutin-6P → Quinol + beta-D-Glucose 6-phosphate  (cytosol)
   Genes: (1256220_._3_._peg_._2326 or 1256220_._3_._peg_._2716 or 1256220_._3_._peg_._2727 or 1256220_._3_._peg_._2880 or 1256220_._3_._peg_._954) or (1256220_._3_._peg_._2326 or 1256220_._3_._peg_._2716 or 1256220_._3_._peg_._2727 or 1256220_._3_._peg_._2880 or 1256220_._3_._peg_._954)

21. 2-Phospho-D-glycerate 2,3-phosphomutase (rxn01106_c), EC 5.4.2.1, 5.4.2.11, 5.4.2.12
   2-Phospho-D-glycerate ⇌ 3-Phosphoglycerate  (cytosol)
   Genes: 1256220_._3_._peg_._2843 or 1256220_._3_._peg_._74

22. Ethanol:NAD+ oxidoreductase (rxn00543_c), EC 1.1.1.1, 1.1.1.71
   NAD + Ethanol ⇌ NADH + H+ + Acetaldehyde  (cytosol)
   Genes: (1256220_._3_._peg_._1168 or 1256220_._3_._peg_._2552) or (1256220_._3_._peg_._1168 or 1256220_._3_._peg_._2552)

23. alpha-D-Glucose 1-phosphate 1,6-phosphomutase (rxn00704_c), EC 5.4.2.2, 5.4.2.5
   Glucose-1-phosphate ⇌ D-glucose-6-phosphate  (cytosol)
   Genes: 1256220_._3_._peg_._1299

Genes: 1256220_._3_._peg_._324, 1256220_._3_._peg_._2477, 1256220_._3_._peg_._2478, 1256220_._3_._peg_._996, 1256220_._3_._peg_._1498, 1256220_._3_._peg_._2326, 1256220_._3_._peg_._2716, 1256220_._3_._peg_._2727, 1256220_._3_._peg_._2880, 1256220_._3_._peg_._954, 1256220_._3_._peg_._1102, 1256220_._3_._peg_._1776, 1256220_._3_._peg_._658, 1256220_._3_._peg_._148, 1256220_._3_._peg_._2129, 1256220_._3_._peg_._2474, 1256220_._3_._peg_._428, 1256220_._3_._peg_._1104, 1256220_._3_._peg_._1891, 1256220_._3_._peg_._2476, 1256220_._3_._peg_._1538, 1256220_._3_._peg_._1867, 1256220_._3_._peg_._1868, 1256220_._3_._peg_._1103, 1256220_._3_._peg_._2843, 1256220_._3_._peg_._74, 1256220_._3_._peg_._1168, 1256220_._3_._peg_._2552, 1256220_._3_._peg_._925, 1256220_._3_._peg_._1105, 1256220_._3_._peg_._279, 1256220_._3_._peg_._1084, 1256220_._3_._peg_._1299, 1256220_._3_._peg_._1709, 1256220_._3_._peg_._2910